One subsystem of Lactobacillus plantarum WCFS1 (Tjmoutinho/Lactobacillus), a genome-scale metabolic model of Lactiplantibacillus plantarum WCFS1: 5 reactions and 5 genes.
The model file names no subsystems; reactions are grouped by the subsystem or pathway that their identifiers have in BiGG, VMH, KEGG or MetaCyc, so a group may be only a fragment of its pathway.

- H2O + Cys-Gly <=> Glycine + L-Cysteine in the cytosol. L-cysteinylglycine dipeptidase (EC 3.4.11.1, 3.4.11.2, 3.4.11.23), encoded by 220668_._9_._peg_._213 or 220668_._9_._peg_._1344.
- ATP + Glycine + gamma-Glutamylcysteine => ADP + Phosphate + GSH + H+ in the cytosol. gamma-L-Glutamyl-L-cysteine:glycine ligase (ADP-forming) (EC 6.3.2.3), encoded by 220668_._9_._peg_._1965.
- H2O2 + 2 GSH => 2 H2O + Oxidized glutathione in the cytosol. Glutathione:hydrogen-peroxide oxidoreductase (EC 1.11.1.9), encoded by 220668_._9_._peg_._183 or 220668_._9_._peg_._183.
- 2 GSH + H2S2O3 <=> H+ + Sulfite + Oxidized glutathione + H2S in the cytosol. Thiosulfate:thiol sulfurtransferase (EC 2.8.1.3), encoded by 220668_._9_._peg_._1843.
- ATP + L-Glutamate + L-Cysteine => ADP + Phosphate + H+ + gamma-Glutamylcysteine in the cytosol. L-Glutamate:L-cysteine gamma-ligase (ADP-forming) (EC 6.3.2.2), encoded by 220668_._9_._peg_._1965.

Subsystem: Glutathione metabolism